. (ModelSEED/MicrobiomeNotebooks), a genome-scale metabolic model of [Clostridium] methylpentosum DSM 5476: subsystems with one or two reactions
The model file names no subsystems; reactions are grouped by the subsystem or pathway that their identifiers have in BiGG, VMH, KEGG or MetaCyc, so a group may be only a fragment of its pathway.

- S-Ribosylhomocysteine => Homocysteine + 4-5-dihydroxy-2-3-pentanedione in the cytosol. S-ribosylhomocysteine lyase (EC 4.4.1.21), encoded by PCLDCI_12295.
Subsystem: S-adenosyl-L-methionine cycle I

- H2O + PPi => 2 Phosphate + H+ in the cytosol. diphosphate phosphohydrolase (EC 3.6.1.1), encoded by PCLDCI_12580.
Subsystem: (aminomethyl)phosphonate degradation

- D-Arabinose <=> D-Ribulose in the cytosol. D-arabinose aldose-ketose-isomerase (EC 5.3.1.3), encoded by PCLDCI_05720 or PCLDCI_06760.
Subsystem: D-arabinose degradation II

- H2O + Estrone 3-sulfate <=> Sulfate + H+ + Estrone in the cytosol. Estrone 3-sulfate sulfohydrolase (EC 3.1.6.1, 3.1.6.2), encoded by PCLDCI_12350.
Subsystem: Steroid hormone biosynthesis

- Pyruvate + L-Aspartate4-semialdehyde => 2 H2O + H+ + Dihydrodipicolinate in the cytosol. L-Aspartate-4-semialdehyde hydro-lyase (adding pyruvate and cyclizing) (EC 4.2.1.52), encoded by PCLDCI_01020 or PCLDCI_01655.
Subsystem: L-lysine biosynthesis I

- Sedoheptulose 1,7-bisphosphate <=> Glycerone-phosphate + D-Erythrose4-phosphate in the cytosol. Sedoheptulose 1,7-bisphosphate D-glyceraldehyde-3-phosphate-lyase (EC 4.1.2.-, 4.1.2.13), encoded by PCLDCI_11450.
- D-fructose-6-phosphate + Glyceraldehyde3-phosphate <=> D-Xylulose5-phosphate + D-Erythrose4-phosphate in the cytosol. D-Fructose 6-phosphate:D-glyceraldehyde-3-phosphate glycolaldehyde transferase (EC 2.2.1.1), encoded by PCLDCI_00595 or PCLDCI_00590.
Subsystem: Carbon fixation in photosynthetic organisms

- Tartrate => H2O + Oxaloacetate in the cytosol. (R,R)-tartrate hydro-lyase (oxaloacetate-forming) (EC 4.2.1.32), encoded by PCLDCI_03515 and PCLDCI_11365.
- H2O + 2-Phosphoglycolate => Phosphate + Glycolate in the cytosol. 2-Phosphoglycolate phosphohydrolase (EC 3.1.3.18), encoded by PCLDCI_00800 or PCLDCI_03505.
Subsystem: Glyoxylate and dicarboxylate metabolism

- ATP + BIOT => PPi + Biotinyl-5-AMP in the cytosol. Biotin:CoA ligase (AMP-forming) (EC 6.2.1.11, 6.3.4.10, 6.3.4.11), encoded by PCLDCI_00175 or PCLDCI_11135.
- Biotinyl-5-AMP + Apo-[carboxylase] <=> AMP + H+ + Holo-[carboxylase] in the cytosol. Biotinyl-5'-AMP:apo-[carboxylase] ligase (AMP-forming) (EC 6.3.4.10, 6.3.4.11, 6.3.4.15), encoded by PCLDCI_00175 or PCLDCI_11135.
Subsystem: Biotin metabolism

- O2 + H2O2 => 2 H+ + 2 O2- in the cytosol. Superoxide:superoxide oxidoreductase (EC 1.15.1.1), encoded by PCLDCI_12510.
Subsystem: superoxide radicals degradation

- 2-Oxoglutarate + L-Tyrosine <=> L-Glutamate + p-hydroxyphenylpyruvate in the cytosol. L-Tyrosine:2-oxoglutarate aminotransferase (EC 2.6.1.1, 2.6.1.5, 2.6.1.57), encoded by PCLDCI_03790 or PCLDCI_11860 or PCLDCI_10740.
Subsystem: Ubiquinone and other terpenoid-quinone biosynthesis

- O2 + 3-Hydroxyanthranilate => H+ + 2-Amino-3-carboxymuconate semialdehyde in the cytosol. 3-Hydroxyanthranilate:oxygen 3,4-oxidoreductase (decyclizing) (EC 1.13.11.6), encoded by PCLDCI_06470.
- 2-Amino-3-carboxymuconate semialdehyde => H2O + Quinolinate in the cytosol. rxn02989, encoded by PCLDCI_06470.
Subsystem: Tryptophan metabolism

- Isopentenyldiphosphate + Farnesyldiphosphate => PPi + H+ + trans,trans,cis-Geranylgeranyl diphosphate in the cytosol. Farnesyl diphosphate:Isopentenyl diphosphate farnesyl cistransferase (EC 2.5.1.-), encoded by PCLDCI_00625.
Subsystem: rubber biosynthesis

- NADH + H+ + Butanal => NAD + n-Butanol in the cytosol. rxn02527 (EC 1.1.1.-), encoded by PCLDCI_01320 or PCLDCI_06245 or PCLDCI_08675 or PCLDCI_12715 or PCLDCI_13775 or PCLDCI_09790.
Subsystem: Butanoate metabolism

- H2O + Cys-Gly <=> Glycine + L-Cysteine in the cytosol. L-cysteinylglycine dipeptidase (EC 3.4.11.1, 3.4.11.2, 3.4.11.23), encoded by PCLDCI_03645 or PCLDCI_04255.
Subsystem: Glutathione metabolism

- L-Alanine <=> D-Alanine in the cytosol. alanine racemase (EC 5.1.1.1), encoded by PCLDCI_07645 or PCLDCI_13025 or PCLDCI_10300.
- ATP + 2 D-Alanine => ADP + Phosphate + H+ + Ala-Ala in the cytosol. D-AlanineD-Alanine ligase (ADP-forming) (EC 6.3.2.4), encoded by PCLDCI_09325.
Subsystem: D-Alanine metabolism

- Isopentenyldiphosphate + Geranylgeranyl diphosphate => PPi + H+ + pendp in the cytosol. geranylgeranyl-diphosphate:isopentenyl-diphosphate transtransferase (EC 2.5.1.81), encoded by PCLDCI_07970 or PCLDCI_13825.
Subsystem: ophiobolin F biosynthesis

- 3-phosphoadenylylsulfate + trdrd => Adenosine 3-5-bisphosphate + H+ + Sulfite + trdox in the cytosol. adenosine 3',5'-bisphosphate,sulfite:oxidized-thioredoxin oxidoreductase (3'-phosphoadenosine-5'-phosphosulfate -forming) (EC 1.8.4.8), encoded by PCLDCI_03285 or PCLDCI_04885.
Subsystem: Sulfur metabolism

- H+ + 4-Carboxymuconolactone => CO2 + 3-oxoadipate-enol-lactone in the cytosol. 4-Carboxymuconolactone carboxy-lyase (EC 4.1.1.44), encoded by PCLDCI_01305 or PCLDCI_01310 or PCLDCI_08645.
Subsystem: Benzoate degradation

- L-Aspartate + H+ => CO2 + beta-Alanine in the cytosol. L-aspartate 1-carboxy-lyase (beta-alanine-forming) (EC 4.1.1.11, 4.1.1.15), encoded by PCLDCI_07885.
- ATP + beta-Alanine + Pantoate => PPi + AMP + 2 H+ + PAN in the cytosol. (R)-Pantoate:beta-alanine ligase (AMP-forming) (EC 6.3.2.1), encoded by PCLDCI_07890.
Subsystem: beta-Alanine metabolism

- H2O + 4-Nitrophenyl phosphate => Phosphate + PNP in the cytosol. 4-Nitrophenyl phosphate phosphohydrolase (EC 3.1.3.1, 3.1.3.2, 3.1.3.41), encoded by PCLDCI_04620.
Subsystem: Aminobenzoate degradation

- UDP-N-acetylglucosamine + H+ + HMA => UDP-3-O-(beta-hydroxymyristoyl)-N-acetylglucosamine + ACP in the cytosol. (R)-3-Hydroxytetradecanoly-[acyl-carrier-protein]:UDP-N-acetyl-glucosamine 3-O-(3-hydroxytetradecanoyl)transferase (EC 2.3.1.129), encoded by PCLDCI_13635.
Subsystem: Lipopolysaccharide biosynthesis

- ATP + Decanoate + ACP => PPi + AMP + H+ + Decanoyl-ACP in the cytosol. acyl-[acyl-carrier-protein] synthetase  (n-C10:0) (EC 6.2.1.20), encoded by PCLDCI_13635.
Subsystem: 9-decynoate biosynthesis

- ATP + Sedoheptulose7-phosphate => ADP + H+ + Sedoheptulose 1,7-bisphosphate in the cytosol. ATP:Sedoheptulose 7-phosphate 1-phosphotransferase (EC 2.7.1.11), encoded by PCLDCI_02475.
Subsystem: sedoheptulose bisphosphate bypass

- NAD + CoA + Propanal <=> NADH + H+ + Propionyl-CoA in the cytosol. propanal:NAD+ oxidoreductase (CoA-acylating) (EC 1.2.1.-, 1.2.1.87), encoded by PCLDCI_11055.
Subsystem: Xylene degradation

- Glyceraldehyde3-phosphate => Phosphate + enolaldehyde in the cytosol. RXN-8075, encoded by PCLDCI_08770.
Subsystem: lactate biosynthesis (archaea)

- 1-deoxy-D-xylulose5-phosphate + Iminoglycine + C-terminal Gly-NH-CH(2)-C(O)SH residue => 2 H2O + H+ + (2R,5Z)-4-methyl-5-[2-(phosphonatooxy)ethylidene]-2,5-dihydro-1,3-thiazole-2-carboxylate + C-terminal Gly-Gly residue in the cytosol. thiazole synthase (EC 2.8.1.10), encoded by PCLDCI_05560.
- ATP + C-terminal Gly-Gly residue => PPi + Adenylated-ThiS-Proteins in the cytosol. ATP:[ThiS] adenylyltransferase (EC 2.7.7.73, 2.7.7.M15), encoded by PCLDCI_05565.
Subsystem: thiazole biosynthesis II (aerobic bacteria)

- NADP + (2R)-2,3-dihydroxy-3-methylbutanoate <=> NADPH + H+ + (2S)-2-hydroxy-2-methyl-3-oxobutanoate in the cytosol. (R)-2,3-Dihydroxy-3-methylbutanoate:NADP+ oxidoreductase (isomerizing) (EC 1.1.1.86), encoded by PCLDCI_00985 or PCLDCI_00985.
Subsystem: superpathway of branched chain amino acid biosynthesis

- ADP [cytosol] + Phosphate [cytosol] + 4 H+ [extracellular] <=> H2O [cytosol] + ATP [cytosol] + 3 H+ [cytosol]. F(1)-ATPase (EC 3.6.3.14, 7.1.2.2), encoded by PCLDCI_03840 or PCLDCI_03850 or PCLDCI_03845 or PCLDCI_12770 or PCLDCI_03865 or PCLDCI_03855 or PCLDCI_03870 or PCLDCI_03835 or PCLDCI_03875.
Subsystem: ATP biosynthesis

- 2 H+ + 4-Amino-2-methyl-5-diphosphomethylpyrimidine + (2R,5Z)-4-methyl-5-[2-(phosphonatooxy)ethylidene]-2,5-dihydro-1,3-thiazole-2-carboxylate => CO2 + PPi + Thiamine phosphate in the cytosol. thiamin phosphate synthase (EC 2.5.1.3), encoded by PCLDCI_05575 or PCLDCI_05590.
Subsystem: thiamine diphosphate biosynthesis I (E. coli)

- NADPH + S-Adenosyl-L-methionine + L-Tyrosine => NADP + L-Methionine + p-Cresol + 5'-Deoxyadenosine + Iminoglycine in the cytosol. [c0] (EC 4.1.99.19), encoded by PCLDCI_05555.
- C15812 + Adenylated-ThiS-Proteins + 2 Reducedferredoxin => AMP + Sulfur-Carrier-Proteins-ThiI + C-terminal Gly-NH-CH(2)-C(O)SH residue + 2 Oxidizedferredoxin in the cytosol. [c0], encoded by PCLDCI_08970.
Subsystem: thiazole biosynthesis I (facultative anaerobic bacteria)

- H2O + 1-Hydroxy-2-methyl-2-butenyl 4-diphosphate + Oxidized-flavodoxins <=> 2 H+ + 2-C-methyl-D-erythritol2-4-cyclodiphosphate + Reduced-flavodoxins in the cytosol. [c0] (EC 1.17.7.3), encoded by PCLDCI_00650.
Subsystem: methylerythritol phosphate pathway I

- UDP-2-acetamido-2,6-dideoxy-beta-L-talose <=> UDP-2-acetamido-2,6-dideoxy-L-galactose(2-) in the cytosol. UDP-2-acetamido-2,6-dideoxy-beta-L-talose 2-epimerase (EC 5.1.3.28), encoded by PCLDCI_07670.
Subsystem: UDP-N-acetyl-beta-L-fucosamine biosynthesis

- 6-deoxy-alpha-L-galactopyranose <=> 6-deoxy-beta-L-galactopyranose in the cytosol. RXN0-5298 (EC 5.1.3.-, 5.1.3.29), encoded by PCLDCI_06755.
Subsystem: superpathway of fucose and rhamnose degradation

- NADP + Red-Thioredoxin <=> NADPH + H+ + Ox-Thioredoxin in the cytosol. NADPH-thioredoxin reductase (EC 1.8.1.9), encoded by PCLDCI_00680 or PCLDCI_02375 or PCLDCI_02380 or PCLDCI_12195.
Subsystem: thioredoxin pathway

- Phosphate + Maltotetraose <=> Glucose-1-phosphate + Amylotriose in the cytosol. maltodextrin phosphorylase (EC 2.4.1.1), encoded by PCLDCI_13420.
Subsystem: glycogen degradation I

- L-Cysteine + Sulfur-Carrier-Proteins-ThiI => L-Alanine + C15812 in the cytosol. cysteine:[ThiI sulfur-carrier protein]-L-cysteine sulfurtransferase desulfurase, encoded by PCLDCI_08800 or PCLDCI_08965 or PCLDCI_11300.
Subsystem: thiazole component of thiamine diphosphate biosynthesis I

- 4-(beta-D-ribofuranosyl)-N-succinylaminobenzene 5'-phosphate <=> Fumarate + (1S)-1-(4-aminophenyl)-1,4-anhydro-5-O-phosphonato-D-ribitol in the cytosol. [c0] (EC 4.3.2.-), encoded by PCLDCI_08075.
Subsystem: tetrahydromethanopterin biosynthesis

- H2O + 3-Methyl-2-oxobutanoate + 5,10-Methylenetetrahydromethanopterin <=> 2-Dehydropantoate + H4MPT in the cytosol. [c0] (EC 2.1.2.11), encoded by PCLDCI_07895.
Subsystem: phosphopantothenate biosynthesis III (archaebacteria)

- H+ + L-2-Amino-acetoacetate => CO2 + Aminoacetone in the cytosol. L-2-amino-3-oxobutanoate decarboxylation (spontaneous), no gene assigned.
Subsystem: aminopropanol phosphate biosynthesis II

- H2O2 + 2-Oxo-6-aminocaproate => H2O + CO2 + 5-Aminopentanoate in the cytosol. RXN-8243, no gene assigned.
Subsystem: L-lysine degradation VII

- Sulfoacetaldehyde + L-Cysteine => 2-(sulfomethyl)thiazolidine-4-carboxylic acid + H2O in the cytosol. sulfomethyl thiazolidine synthase, no gene assigned.
- sulfoethylcysteine + H2O => NH3 + Pyruvate + CoM in the cytosol. coenzyme M synthase, no gene assigned.
Subsystem: coenzyme M biosynthesis I

- H2O + GTP => Formate + H+ + 7,8-Dihydroneopterin 3'-triphosphate in the cytosol. GTP 7,8-8,9-dihydrolase (EC 3.5.4.16), no gene assigned.
Subsystem: superpathway of chorismate metabolism

- H+ + L-Tyrosine => Tyramine + CO2 in the cytosol. L-tyrosine carboxy-lyase (tyramine-forming) (EC 4.1.1.25, 4.1.1.28), no gene assigned.
Subsystem: Tyrosine metabolism

- Pyruvate + Glycolaldehyde => 2-Dehydro-3-deoxy-L-pentonate in the cytosol. 2-dehydro-3-deoxy-L-pentonate glycolaldehyde-lyase (pyruvate-forming) (EC 4.1.2.18, 4.1.2.28), no gene assigned.
- 2-Dehydro-3-deoxy-L-pentonate => H2O + 2,5-Dioxopentanoate in the cytosol. 2-Dehydro-3-deoxy-L-arabinonate hydro-lyase (EC 4.2.1.141, 4.2.1.43), no gene assigned.
Subsystem: Ascorbate and aldarate metabolism

- UDP-glucose + D-glucose-6-phosphate => UDP + Trehalose 6-phosphate in the cytosol. UDPglucose:D-glucose-6-phosphate 1-alpha-D-glucosyltransferase (EC 2.4.1.15), no gene assigned.
Subsystem: trehalose biosynthesis I

- Inositol 3-phosphate + 5'-O-[({[(2S)-2,3-bis{[(3R,7R,11R)-3,7,11,15-tetramethylhexadecyl]oxy}propoxy]phosphinato}oxy)phosphinato]cytidine => CMP + H+ + (2S)-2,3-bis{[(3R,7R,11R)-3,7,11,15-tetramethylhexadecyl]oxy}propyl (1S,2R,3S,4S,5R,6R)-2,3,4,6-tetrahydroxy-5-(phosphonatooxy)cyclohexyl phosphate in the cytosol. rxn44994_c0 (EC 2.7.8.39), no gene assigned.
- H2O + (2S)-2,3-bis{[(3R,7R,11R)-3,7,11,15-tetramethylhexadecyl]oxy}propyl (1S,2R,3S,4S,5R,6R)-2,3,4,6-tetrahydroxy-5-(phosphonatooxy)cyclohexyl phosphate => Phosphate + 2,3-O-diphytanyl-sn-glycero-1-phospho-myo-inositol in the cytosol. rxn47256_c0, no gene assigned.
Subsystem: archaetidylinositol biosynthesis